AGORA2 Campylobacter coli BIGS0003: Glyoxylate and dicarboxylate metabolism
Organism: Campylobacter coli BIGS0003
6 reactions and 6 genes.

1. Formate Dehydrogenase (FDH), EC 1.2.1.2
   Formate + Nicotinamide adenine dinucleotide -> Carbon dioxide + Nicotinamide adenine dinucleotide - reduced  (cytosol)
   Genes: IC04_RS0101110

2. Glycoaldehyde:CO2 ligase (GCALDL), EC 4.1.1.40
   Carbon dioxide + glycolaldehyde -> proton + 3-hydroxypyruvate  (cytosol)
   Genes: IC04_RS0105025

3. Glycolate oxidase (GLYCTO1), EC 1.1.3.15
   glycolate + O2 -> glyoxylate + Hydrogen peroxide  (cytosol)
   Genes: WP_020974528.1 or IC04_RS0102355

4. Glyoxylate:NADP+ oxidoreductase (CoA-oxalylating) (GLXOR)
   Coenzyme A + glyoxylate + Nicotinamide adenine dinucleotide phosphate <-> Nicotinamide adenine dinucleotide phosphate - reduced + oxalyl-CoA  (cytosol)
   Genes: fdh3B [WP_002779352.1] or WP_038854328.1

5. (S)-2-Hydroxy-acid:oxygen 2-oxidoreductase (HAOR)
   O2 + (S)-2-Hydroxy acid <-> 2-Oxocarboxylate + Hydrogen peroxide  (cytosol)
   Genes: IC04_RS0102355 or WP_020974528.1

6. lacaldehyde reductase (S-propane-1,2-diol forming) (LCARS), EC 1.1.1.77
   proton + (S)-lactaldehyde + Nicotinamide adenine dinucleotide - reduced <-> (S)-propane-1,2-diol + Nicotinamide adenine dinucleotide  (cytosol)